Organism: Saccharomyces cerevisiae
Category: Metabolic

## Description
The biosynthesis of cardiolipin (CL) begins in the endoplasmic reticulum. Glycerone phosphate interacts with an NADPH resulting in the release of NADP and glycerol 3-phosphate. Glycerol 3-phosphate reacts with glycerol-3-phosphate O-acyltransferase resulting in the release of 1-acyl-sn-glycerol 3-phosphate (lysophosphatidic acid or LysoPA). The resulting compound reacts with an acyl-CoA via lysophosphatidate acyltransferase, resulting in the release of a phosphatidic acid (PA or 1,2-diacyl-sn-glycerol 3-phosphate). Phosphatidic acid is transported to the mitochondrial outer membrane. Once in, it gets transported into the mitochondrial inner membrane. The phosphatidic acid reacts with cytidine triphosphate through a phosphatidate cytidyltransferase resulting in the release of a CDP-diacylglycerol (CDP-DG). The resulting compound reacts with a glycerol 3-phosphate through a CDP-diacylglycerol-glycerol-3-phosphate 3-phosphatidyltransferase resulting in the release of cytidine monophosphate and phosphatidylglycerophosphate (PGP). PGP reacts with phosphatidylglycerophosphatase GEP4 resulting in the release of phosphatidylglycerol (PG). PG reacts with a CDP-DG through a cardiolipin synthase resulting in the release of CL and cytidine monophosphate. Cardiolipin remodelling begins with the removal of an acyl chain to form 1-monolysocardiolipin (1-MLCL) via the lipase Cld1p. This is followed by the enzyme Taz1p transferring an acyl chain from a phospholipid (e.g. phosphatidylcholine) to reform cardiolipin.

## Reactions and transport
1. Hydrogen Ion + Glycerone phosphate + NADPH => NADP + Glycerol 3-phosphate
2. (2E)-Hexadecenoyl-CoA + Glycerol 3-phosphate => Coenzyme A + 1-palmitoylglycerol 3-phosphate; catalyst: Glycerol-3-phosphate O-acyltransferase (GPT2, SCT1)
3. Palmityl-CoA + 1-palmitoylglycerol 3-phosphate => Coenzyme A + PA(12:0/16:0); catalyst: oleoyl-CoA: lysophosphatidate acyltransferase (LOA1, ALE1, TGL4, SLC1, TGL5)
4. Transport: PA(12:0/16:0) [Mitochondrial Outer Membrane] => PA(12:0/16:0) [Inner Membrane]; transporter: Ups1/Mdm35p heterodimer (UPS1, MDM35)
5. Transport: PA(12:0/16:0) [Endoplasmic Reticulum] => PA(12:0/16:0) [Mitochondrial Outer Membrane]; transporter: ERMES COMPLEX (MMM1, MDM12, MDM10, MDM34)
6. PA(12:0/16:0) + Cytidine triphosphate + Hydrogen Ion => CDP-DG(12:0/16:0) + Pyrophosphate; catalyst: Phosphatidate cytidylyltransferase (CDS1, TAM41); EC 2.7.7.41
7. CDP-DG(12:0/16:0) + Glycerol 3-phosphate => Cytidine monophosphate + PGP(16:0/16:0) + Hydrogen Ion; catalyst: CDP-diacylglycerol--glycerol-3-phosphate 3-phosphatidyltransferase (PGS1); EC 2.7.8.5
8. Water + PGP(16:0/16:0) => PG(16:0/16:0) + Phosphate; catalyst: Phosphatidylglycerophosphatase GEP4, mitochondrial (GEP4); EC 3.1.3.27
9. PG(16:0/16:0) + CDP-DG(16:0/26:0) => Cytidine monophosphate + Hydrogen Ion + CL(12:0/16:0/16:0/26:0); catalyst: Cardiolipin synthase (CMP-forming) (CRD1); EC 2.7.8.41
10. CL(12:0/16:0/16:0/26:0) => CL(12:0/16:0/16:0/26:0) (the change is not specified)
11. CL(12:0/16:0/16:0/26:0) => 1-MLCL(0:0/12:0/16:0/16:0); catalyst: lipase Cldp1 (CENPK1137D_3078)
12. 1-MLCL(0:0/12:0/16:0/16:0) => 2-MLCL(12:0/16:0/16:0/0:0)
13. 2-MLCL(12:0/16:0/16:0/0:0) => 2-MLCL(12:0/16:0/16:0/0:0) (the change is not specified)
14. 2-MLCL(12:0/16:0/16:0/0:0) => CL(12:0/16:0/16:0/26:0); catalyst: transacylase Taz1p (CENPK1137D_1833)

## Proteins
Glycerol-3-phosphate O-acyltransferase 2 (GPT2, P36148); Glycerol-3-phosphate O-acyltransferase 1 (SCT1, P32784); acyl-CoA:lyso-phospholipid acyltransferase (ALE1, Q08548); Probable 1-acyl-sn-glycerol-3-phosphate acyltransferase (SLC1, P33333); Lipase 4 (TGL4, P36165); Lysophosphatidic acid:oleoyl-CoA acyltransferase 1 (LOA1, Q06508); Lipase 5 (TGL5, Q12043); CDP-diacylglycerol--glycerol-3-phosphate 3-phosphatidyltransferase (PGS1, P25578); Phosphatidate cytidylyltransferase, mitochondrial (TAM41, P53230); Phosphatidylglycerophosphatase GEP4, mitochondrial (GEP4, P38812); Protein UPS1, mitochondrial (UPS1, Q05776); Mitochondrial distribution and morphology protein 34 (MDM34, P53083); Phosphatidate cytidylyltransferase (CDS1, P38221); Mitochondrial distribution and morphology protein 35 (MDM35, O60200); Maintenance of mitochondrial morphology protein 1 (MMM1, P41800); Mitochondrial distribution and morphology protein 10 (MDM10, P18409); Mitochondrial distribution and morphology protein 12 (MDM12, Q92328); Cardiolipin synthase (CMP-forming) (CRD1, Q07560); lipase Cldp1 (CENPK1137D_3078, N1P9W4); transacylase Taz1p (CENPK1137D_1833, N1NWI7)

## Metabolites
(2E)-Hexadecenoyl-CoA; 1-MLCL(0:0/12:0/16:0/16:0); 1-palmitoylglycerol 3-phosphate; 2-MLCL(12:0/16:0/16:0/0:0); CDP-DG(12:0/16:0); CDP-DG(16:0/26:0); CL(12:0/16:0/16:0/26:0); Coenzyme A; Cytidine monophosphate; Cytidine triphosphate; Glycerol 3-phosphate; Glycerone phosphate; Hydrogen Ion; NADP; NADPH; PA(12:0/16:0); PG(16:0/16:0); PGP(16:0/16:0); Palmityl-CoA; Phosphate; Pyrophosphate; Water

Pathway: Cardiolipin Biosynthesis CL(12:0/16:0/16:0/26:0) (SMP0006369, PW007167)